Drug metabolism - cytochrome P450 in Lactiplantibacillus plantarum
Subsystem of Lactobacillus plantarum strain ATCC 8014 (Tjmoutinho/Lactobacillus), a genome-scale metabolic model of Lactiplantibacillus plantarum. It holds 3 reactions and 5 genes.
The model file names no subsystems; reactions are grouped by the subsystem or pathway that their identifiers have in BiGG, VMH, KEGG or MetaCyc, so a group may be only a fragment of its pathway.

reaction | equation | compartment | EC | gene rule | PMID
4-hydroxy-5-phenyltetrahydro-1,3-oxazin-2-one:NAD+ oxidoreductase | NAD + 4-Hydroxy-5-phenyltetrahydro-1,3-oxazin-2-one ⇌ NADH + H+ + 5-Phenyl-1,3-oxazinane-2,4-dione | cytosol | 1.1.1.1 | 1590_._602_._peg_._1183 or 1590_._602_._peg_._1318 or 1590_._602_._peg_._197 or 1590_._602_._peg_._2545 or 1590_._602_._peg_._870 | -
alcophosphamide:NAD+ oxidoreductase | NADH + H+ + Aldophosphamide ⇌ NAD + Alcophosphamide | cytosol | 1.1.1.1 | 1590_._602_._peg_._1183 or 1590_._602_._peg_._1318 or 1590_._602_._peg_._197 or 1590_._602_._peg_._2545 or 1590_._602_._peg_._870 | -
2-phenyl-1,3-propanediol monocarbamate:NAD+ oxidoreductase | NAD + 2-Phenyl-1,3-propanediol monocarbamate ⇌ NADH + H+ + 3-Carbamoyl-2-phenylpropionaldehyde | cytosol | 1.1.1.1 | 1590_._602_._peg_._1183 or 1590_._602_._peg_._1318 or 1590_._602_._peg_._197 or 1590_._602_._peg_._2545 or 1590_._602_._peg_._870 | -